Reactions with no subsystem in an organism or community that the file does not name (part 2 of 3)
Subsystem of Vibrionaceae_NWS_MAG_00017__testmultiplegenomes_RAST_fbamodel_SEED_model (TheMEMOLab/SalmonMicrobialGenomeAtlas_SMGA), a genome-scale metabolic model of an organism or community that the file does not name. It holds 302 reactions and 211 genes.

- H+ + Glycerol-3-phosphate + Palmitoyl-CoA -> CoA + 1-hexadecanoyl-sn-glycerol 3-phosphate in the cytosol_0. glycerol 3 phosphate acyl coa acyltransferase 16 0 (EC 2.3.1.15), encoded by Vibrionaceae_NWS_MAG_00017__testmultiplegenomes.RAST.CDS.2096.
- Glycerol-3-phosphate + CDP-1,2-dianteisoheptadecanoylglycerol <-> CMP + Dianteisoheptadecanoylphosphatidylglycerophosphate in the cytosol_0. anteisoheptadecanoyl-CDPdiacylglycerol:sn-glycerol-3-phosphate 3-phosphatidyltransferase (EC 2.7.8.5), encoded by Vibrionaceae_NWS_MAG_00017__testmultiplegenomes.RAST.CDS.2279.
- H2O + Dianteisoheptadecanoylphosphatidylglycerophosphate -> Phosphate + H+ + Dianteisoheptadecanoylphosphatidylglycerol in the cytosol_0. anteisoheptadecanoyl-Phosphatidylglycerophosphate phosphohydrolase (EC 3.1.3.27), encoded by Vibrionaceae_NWS_MAG_00017__testmultiplegenomes.RAST.CDS.1604 or Vibrionaceae_NWS_MAG_00017__testmultiplegenomes.RAST.CDS.1761.
- Glycerol-3-phosphate + CDP-1,2-diisoheptadecanoylglycerol <-> CMP + Diisoheptadecanoylphosphatidylglycerophosphate in the cytosol_0. isoheptadecanoyl-CDPdiacylglycerol:sn-glycerol-3-phosphate 3-phosphatidyltransferase (EC 2.7.8.5), encoded by Vibrionaceae_NWS_MAG_00017__testmultiplegenomes.RAST.CDS.2279.
- H2O + Diisoheptadecanoylphosphatidylglycerophosphate -> Phosphate + H+ + Diisoheptadecanoylphosphatidylglycerol in the cytosol_0. isoheptadecanoyl-Phosphatidylglycerophosphate phosphohydrolase (EC 3.1.3.27), encoded by Vibrionaceae_NWS_MAG_00017__testmultiplegenomes.RAST.CDS.1604 or Vibrionaceae_NWS_MAG_00017__testmultiplegenomes.RAST.CDS.1761.
- H2O + 1-hexadec-9-enoyl-sn-glycerol 3-phosphate <-> 2 H+ + Glycerol-3-phosphate + hexadecenoate in the cytosol_0. Lysophospholipase L1 (2-acylglycerophosphotidate, n-C16:1) (periplasm) (EC 3.1.1.5), encoded by Vibrionaceae_NWS_MAG_00017__testmultiplegenomes.RAST.CDS.2068 or Vibrionaceae_NWS_MAG_00017__testmultiplegenomes.RAST.CDS.1002.
- Glycerol-3-phosphate + CDP-1,2-diisotetradecanoylglycerol <-> CMP + Diisotetradecanoylphosphatidylglycerophosphate in the cytosol_0. isotetradecanoyl-CDPdiacylglycerol:sn-glycerol-3-phosphate 3-phosphatidyltransferase (EC 2.7.8.5), encoded by Vibrionaceae_NWS_MAG_00017__testmultiplegenomes.RAST.CDS.2279.
- H2O + Diisotetradecanoylphosphatidylglycerophosphate -> Phosphate + H+ + Diisotetradecanoylphosphatidylglycerol in the cytosol_0. isotetradecanoyl-Phosphatidylglycerophosphate phosphohydrolase (EC 3.1.3.27), encoded by Vibrionaceae_NWS_MAG_00017__testmultiplegenomes.RAST.CDS.1604 or Vibrionaceae_NWS_MAG_00017__testmultiplegenomes.RAST.CDS.1761.
- Glycerol-3-phosphate + CDP-1,2-didodecanoylglycerol <-> CMP + Phosphatidylglycerophosphate didodecanoyl in the cytosol_0. Phosphatidylglycerol synthase (n-C12:0) (EC 2.7.8.5), encoded by Vibrionaceae_NWS_MAG_00017__testmultiplegenomes.RAST.CDS.2279.
- H2O + Phosphatidylglycerophosphate didodecanoyl -> Phosphate + H+ + Phosphatidylglycerol didodecanoyl in the cytosol_0. phosphatidylglycerol phosphate phosphatase (n-C14:0) (EC 3.1.3.27), encoded by Vibrionaceae_NWS_MAG_00017__testmultiplegenomes.RAST.CDS.1604 or Vibrionaceae_NWS_MAG_00017__testmultiplegenomes.RAST.CDS.1761.
- Glycerol-3-phosphate + CDP-1,2-dihexadec-9-enoylglycerol <-> CMP + Phosphatidylglycerophosphate dihexadec-9-enoyl in the cytosol_0. Phosphatidylglycerol synthase (n-C16:1) (EC 2.7.8.5), encoded by Vibrionaceae_NWS_MAG_00017__testmultiplegenomes.RAST.CDS.2279.
- H2O + Phosphatidylglycerophosphate dihexadec-9-enoyl -> Phosphate + H+ + Phosphatidylglycerol dihexadec-9-enoyl in the cytosol_0. phosphatidylglycerol phosphate phosphatase (n-C16:1) (EC 3.1.3.27), encoded by Vibrionaceae_NWS_MAG_00017__testmultiplegenomes.RAST.CDS.1604 or Vibrionaceae_NWS_MAG_00017__testmultiplegenomes.RAST.CDS.1761.
- H2O + 1-Acyl-sn-glycero-3-phosphoglycerol hexadec-9-enoyl <-> H+ + Glycerophosphoglycerol + hexadecenoate in the cytosol_0. Lysophospholipase L1 (2-acylglycerophosphoglycerol, n-C16:1) (periplasm) (EC 3.1.1.5), encoded by Vibrionaceae_NWS_MAG_00017__testmultiplegenomes.RAST.CDS.2068 or Vibrionaceae_NWS_MAG_00017__testmultiplegenomes.RAST.CDS.1002.
- H2O + Glycerophosphoglycerol -> H+ + Glycerol-3-phosphate + Glycerol in the cytosol_0. Glycerophosphodiester phosphodiesterase (Glycerophosphoglycerol) (EC 3.1.4.46), encoded by Vibrionaceae_NWS_MAG_00017__testmultiplegenomes.RAST.CDS.2055.
- H2O + 2-Acyl-sn-glycero-3-phosphoglycerol dodecanoyl <-> H+ + ddca + Glycerophosphoglycerol in the cytosol_0. Lysophospholipase L2 (2-acylglycerophosphoglycerol, n-C12:0) (EC 3.1.1.5), encoded by Vibrionaceae_NWS_MAG_00017__testmultiplegenomes.RAST.CDS.1002 or Vibrionaceae_NWS_MAG_00017__testmultiplegenomes.RAST.CDS.2068.
- H2O + 1-Acyl-sn-glycero-3-phosphoethanolamine dodecanoyl <-> H+ + Glycerophosphoethanolamine + ddca in the cytosol_0. Lysophospholipase L1 (2-acylglycerophosphoethanolamine, n-C12:0) (periplasm) (EC 3.1.1.5), encoded by Vibrionaceae_NWS_MAG_00017__testmultiplegenomes.RAST.CDS.2068 or Vibrionaceae_NWS_MAG_00017__testmultiplegenomes.RAST.CDS.1002.
- H2O + 2-Acyl-sn-glycero-3-phosphoethanolamine octadec-11-enoyl <-> H+ + Glycerophosphoethanolamine + octadecenoate in the cytosol_0. Lysophospholipase L2 (2-acylglycerophosphoethanolamine, n-C18:1) (EC 3.1.1.5), encoded by Vibrionaceae_NWS_MAG_00017__testmultiplegenomes.RAST.CDS.1002 or Vibrionaceae_NWS_MAG_00017__testmultiplegenomes.RAST.CDS.2068.
- H2O + 2-Acyl-sn-glycero-3-phosphoethanolamine (n-C18:0) <-> H+ + Glycerophosphoethanolamine + ocdca in the cytosol_0. Lysophospholipase L2 (2-acylglycerophosphoethanolamine, n-C18:0) (EC 3.1.1.5), encoded by Vibrionaceae_NWS_MAG_00017__testmultiplegenomes.RAST.CDS.2068 or Vibrionaceae_NWS_MAG_00017__testmultiplegenomes.RAST.CDS.1002.
- H2O + 1-Acyl-sn-glycero-3-phosphoethanolamine tetradecanoyl <-> H+ + Glycerophosphoethanolamine + Myristic acid in the cytosol_0. Lysophospholipase L1 (2-acylglycerophosphoethanolamine, n-C14:0) (periplasm) (EC 3.1.1.5), encoded by Vibrionaceae_NWS_MAG_00017__testmultiplegenomes.RAST.CDS.1002 or Vibrionaceae_NWS_MAG_00017__testmultiplegenomes.RAST.CDS.2068.
- H2O + 1-Acyl-sn-glycero-3-phosphoethanolamine hexadecanoyl <-> H+ + Palmitate + Glycerophosphoethanolamine in the cytosol_0. Lysophospholipase L1 (2-acylglycerophosphoethanolamine, n-C16:0) (periplasm) (EC 3.1.1.5), encoded by Vibrionaceae_NWS_MAG_00017__testmultiplegenomes.RAST.CDS.1002 or Vibrionaceae_NWS_MAG_00017__testmultiplegenomes.RAST.CDS.2068.
- H2O + 1-Acyl-sn-glycero-3-phosphoglycerol hexadecanoyl <-> H+ + Palmitate + Glycerophosphoglycerol in the cytosol_0. Lysophospholipase L1 (2-acylglycerophosphoglycerol, n-C16:0) (periplasm) (EC 3.1.1.5), encoded by Vibrionaceae_NWS_MAG_00017__testmultiplegenomes.RAST.CDS.2068 or Vibrionaceae_NWS_MAG_00017__testmultiplegenomes.RAST.CDS.1002.
- H2O + 1-Acyl-sn-glycero-3-phosphoglycerol octadecanoyl <-> H+ + ocdca + Glycerophosphoglycerol in the cytosol_0. Lysophospholipase L1 (2-acylglycerophosphoglycerol, n-C18:0) (periplasm) (EC 3.1.1.5), encoded by Vibrionaceae_NWS_MAG_00017__testmultiplegenomes.RAST.CDS.2068 or Vibrionaceae_NWS_MAG_00017__testmultiplegenomes.RAST.CDS.1002.
- ATP + ocdca + 2-Acyl-sn-glycero-3-phosphoethanolamine (n-C18:0) -> PPi + AMP + H+ + phosphatidylethanolamine dioctadecanoyl in the cytosol_0. 2-acyl-glycerophospho-ethanolamine acyltransferase (n-C18:0) (EC 2.3.1.40), encoded by Vibrionaceae_NWS_MAG_00017__testmultiplegenomes.RAST.CDS.2693.
- ATP + ocdca + 2-Acyl-sn-glycero-3-phosphoglycerol octadecanoyl -> PPi + AMP + H+ + Phosphatidylglycerol dioctadecanoyl in the cytosol_0. 2-acyl-glycerophospho-glycerol acyltransferase (n-C18:0) (EC 2.3.1.40), encoded by Vibrionaceae_NWS_MAG_00017__testmultiplegenomes.RAST.CDS.2693.
- H2O + 1,2-dioctadecanoyl-sn-glycerol 3-phosphate <-> H+ + ocdca + 2-octadecanoyl-sn-glycerol 3-phosphate in the cytosol_0. Phospholipase A1 (phosphatidate, n-C18:0) (periplasm) (EC 3.1.1.32), encoded by Vibrionaceae_NWS_MAG_00017__testmultiplegenomes.RAST.CDS.3223.
- H2O + 2-Acyl-sn-glycero-3-phosphoglycerol octadecanoyl <-> H+ + ocdca + Glycerophosphoglycerol in the cytosol_0. Lysophospholipase L2 (2-acylglycerophosphoglycerol, n-C18:0) (EC 3.1.1.5), encoded by Vibrionaceae_NWS_MAG_00017__testmultiplegenomes.RAST.CDS.2068 or Vibrionaceae_NWS_MAG_00017__testmultiplegenomes.RAST.CDS.1002.
- H2O + 1-Acyl-sn-glycero-3-phosphoglycerol tetradec-7-enoyl <-> H+ + Glycerophosphoglycerol + tetradecenoate in the cytosol_0. Lysophospholipase L1 (2-acylglycerophosphoglycerol, n-C14:1) (periplasm) (EC 3.1.1.5), encoded by Vibrionaceae_NWS_MAG_00017__testmultiplegenomes.RAST.CDS.1002 or Vibrionaceae_NWS_MAG_00017__testmultiplegenomes.RAST.CDS.2068.
- H2O + 2-Acyl-sn-glycero-3-phosphoglycerol tetradecanoyl <-> H+ + Glycerophosphoglycerol + Myristic acid in the cytosol_0. Lysophospholipase L2 (2-acylglycerophosphoglycerol, n-C14:0) (EC 3.1.1.5), encoded by Vibrionaceae_NWS_MAG_00017__testmultiplegenomes.RAST.CDS.2068 or Vibrionaceae_NWS_MAG_00017__testmultiplegenomes.RAST.CDS.1002.
- H2O + 2-Acyl-sn-glycero-3-phosphoglycerol octadec-11-enoyl <-> H+ + Glycerophosphoglycerol + octadecenoate in the cytosol_0. Lysophospholipase L2 (2-acylglycerophosphoglycerol, n-C18:1) (EC 3.1.1.5), encoded by Vibrionaceae_NWS_MAG_00017__testmultiplegenomes.RAST.CDS.1002 or Vibrionaceae_NWS_MAG_00017__testmultiplegenomes.RAST.CDS.2068.
- H2O + 1-Acyl-sn-glycero-3-phosphoglycerol dodecanoyl <-> H+ + ddca + Glycerophosphoglycerol in the cytosol_0. Lysophospholipase L1 (2-acylglycerophosphoglycerol, n-C12:0) (periplasm) (EC 3.1.1.5), encoded by Vibrionaceae_NWS_MAG_00017__testmultiplegenomes.RAST.CDS.1002 or Vibrionaceae_NWS_MAG_00017__testmultiplegenomes.RAST.CDS.2068.
- H2O + 1-Acyl-sn-glycero-3-phosphoglycerol tetradecanoyl <-> H+ + Glycerophosphoglycerol + Myristic acid in the cytosol_0. Lysophospholipase L1 (2-acylglycerophosphoglycerol, n-C14:0) (periplasm) (EC 3.1.1.5), encoded by Vibrionaceae_NWS_MAG_00017__testmultiplegenomes.RAST.CDS.1002 or Vibrionaceae_NWS_MAG_00017__testmultiplegenomes.RAST.CDS.2068.
- H2O + 1-Acyl-sn-glycero-3-phosphoglycerol octadec-11-enoyl <-> H+ + Glycerophosphoglycerol + octadecenoate in the cytosol_0. Lysophospholipase L1 (2-acylglycerophosphoglycerol, n-C18:1) (periplasm) (EC 3.1.1.5), encoded by Vibrionaceae_NWS_MAG_00017__testmultiplegenomes.RAST.CDS.2068 or Vibrionaceae_NWS_MAG_00017__testmultiplegenomes.RAST.CDS.1002.
- H2O + 2-Acyl-sn-glycero-3-phosphoglycerol hexadec-9-enoyl <-> H+ + Glycerophosphoglycerol + hexadecenoate in the cytosol_0. Lysophospholipase L2 (2-acylglycerophosphoglycerol, n-C16:1) (EC 3.1.1.5), encoded by Vibrionaceae_NWS_MAG_00017__testmultiplegenomes.RAST.CDS.1002 or Vibrionaceae_NWS_MAG_00017__testmultiplegenomes.RAST.CDS.2068.
- ATP + hexadecenoate + 2-Acyl-sn-glycero-3-phosphoglycerol hexadec-9-enoyl -> PPi + AMP + H+ + Phosphatidylglycerol dihexadec-9-enoyl in the cytosol_0. 2-acyl-glycerophospho-glycerol acyltransferase (n-C16:1) (EC 2.3.1.40), encoded by Vibrionaceae_NWS_MAG_00017__testmultiplegenomes.RAST.CDS.2693.
- ATP + CoA + hexadecenoate -> PPi + AMP + Hexadecenoyl-CoA in the cytosol_0. fatty-acid--CoA ligase (hexadecenoate), peroxisomal, encoded by Vibrionaceae_NWS_MAG_00017__testmultiplegenomes.RAST.CDS.1011 or Vibrionaceae_NWS_MAG_00017__testmultiplegenomes.RAST.CDS.3222 or Vibrionaceae_NWS_MAG_00017__testmultiplegenomes.RAST.CDS.1790.
- H2O + 2-Acyl-sn-glycero-3-phosphoethanolamine hexadec-9-enoyl <-> H+ + Glycerophosphoethanolamine + hexadecenoate in the cytosol_0. Lysophospholipase L2 (2-acylglycerophosphoethanolamine, n-C16:1) (EC 3.1.1.5), encoded by Vibrionaceae_NWS_MAG_00017__testmultiplegenomes.RAST.CDS.2068 or Vibrionaceae_NWS_MAG_00017__testmultiplegenomes.RAST.CDS.1002.
- H2O + 1-Acyl-sn-glycero-3-phosphoethanolamine tetradec-7-enoyl <-> H+ + Glycerophosphoethanolamine + tetradecenoate in the cytosol_0. Lysophospholipase L1 (2-acylglycerophosphoethanolamine, n-C14:1) (periplasm) (EC 3.1.1.5), encoded by Vibrionaceae_NWS_MAG_00017__testmultiplegenomes.RAST.CDS.1002 or Vibrionaceae_NWS_MAG_00017__testmultiplegenomes.RAST.CDS.2068.
- ATP + tetradecenoate + 2-Acyl-sn-glycero-3-phosphoethanolamine tetradec-7-enoyl -> PPi + AMP + H+ + phosphatidylethanolamine ditetradec-7-enoyl in the cytosol_0. 2-acyl-glycerophospho-ethanolamine acyltransferase (n-C14:1) (EC 2.3.1.40), encoded by Vibrionaceae_NWS_MAG_00017__testmultiplegenomes.RAST.CDS.2693.
- ATP + octadecenoate + 2-Acyl-sn-glycero-3-phosphoglycerol octadec-11-enoyl -> PPi + AMP + H+ + Phosphatidylglycerol dioctadec-11-enoyl in the cytosol_0. 2-acyl-glycerophospho-glycerol acyltransferase (n-C18:1) (EC 2.3.1.40), encoded by Vibrionaceae_NWS_MAG_00017__testmultiplegenomes.RAST.CDS.2693.
- ATP + octadecenoate + 2-Acyl-sn-glycero-3-phosphoethanolamine octadec-11-enoyl -> PPi + AMP + H+ + phosphatidylethanolamine dioctadec-11-enoyl in the cytosol_0. 2-acyl-glycerophospho-ethanolamine acyltransferase (n-C18:1) (EC 2.3.1.40), encoded by Vibrionaceae_NWS_MAG_00017__testmultiplegenomes.RAST.CDS.2693.
- ATP + CoA + octadecenoate -> PPi + AMP + Octadecenoyl-CoA in the cytosol_0. fatty-acid--CoA ligase (octadecenoate), encoded by Vibrionaceae_NWS_MAG_00017__testmultiplegenomes.RAST.CDS.1790 or Vibrionaceae_NWS_MAG_00017__testmultiplegenomes.RAST.CDS.3222 or Vibrionaceae_NWS_MAG_00017__testmultiplegenomes.RAST.CDS.1011.
- -> DNA replication in the cytosol_0. DNA replication, encoded by Vibrionaceae_NWS_MAG_00017__testmultiplegenomes.RAST.CDS.2454 or ((Vibrionaceae_NWS_MAG_00017__testmultiplegenomes.RAST.CDS.491 or Vibrionaceae_NWS_MAG_00017__testmultiplegenomes.RAST.CDS.935 or Vibrionaceae_NWS_MAG_00017__testmultiplegenomes.RAST.CDS.527 or Vibrionaceae_NWS_MAG_00017__testmultiplegenomes.RAST.CDS.2740) and (Vibrionaceae_NWS_MAG_00017__testmultiplegenomes.RAST.CDS.14 or Vibrionaceae_NWS_MAG_00017__testmultiplegenomes.RAST.CDS.2707) and Vibrionaceae_NWS_MAG_00017__testmultiplegenomes.RAST.CDS.2226 and Vibrionaceae_NWS_MAG_00017__testmultiplegenomes.RAST.CDS.2932 and Vibrionaceae_NWS_MAG_00017__testmultiplegenomes.RAST.CDS.2136 and Vibrionaceae_NWS_MAG_00017__testmultiplegenomes.RAST.CDS.2558 and Vibrionaceae_NWS_MAG_00017__testmultiplegenomes.RAST.CDS.1205 and (Vibrionaceae_NWS_MAG_00017__testmultiplegenomes.RAST.CDS.3206 or Vibrionaceae_NWS_MAG_00017__testmultiplegenomes.RAST.CDS.950)) or Vibrionaceae_NWS_MAG_00017__testmultiplegenomes.RAST.CDS.2197 or Vibrionaceae_NWS_MAG_00017__testmultiplegenomes.RAST.CDS.1960 or Vibrionaceae_NWS_MAG_00017__testmultiplegenomes.RAST.CDS.1318.
- H2O + gly-asp-L <-> Glycine + L-Aspartate in the cytosol_0. aminopeptidase (EC 3.4.13.18), encoded by Vibrionaceae_NWS_MAG_00017__testmultiplegenomes.RAST.CDS.2528 or Vibrionaceae_NWS_MAG_00017__testmultiplegenomes.RAST.CDS.3023 or (Vibrionaceae_NWS_MAG_00017__testmultiplegenomes.RAST.CDS.1559 or Vibrionaceae_NWS_MAG_00017__testmultiplegenomes.RAST.CDS.1558) or (Vibrionaceae_NWS_MAG_00017__testmultiplegenomes.RAST.CDS.1149 or Vibrionaceae_NWS_MAG_00017__testmultiplegenomes.RAST.CDS.1150).
- H2O + Gly-Phe <-> Glycine + L-Phenylalanine in the cytosol_0. Gly-Phe aminopeptidase (EC 3.4.11.2), encoded by Vibrionaceae_NWS_MAG_00017__testmultiplegenomes.RAST.CDS.2528 or Vibrionaceae_NWS_MAG_00017__testmultiplegenomes.RAST.CDS.3023 or (Vibrionaceae_NWS_MAG_00017__testmultiplegenomes.RAST.CDS.1558 or Vibrionaceae_NWS_MAG_00017__testmultiplegenomes.RAST.CDS.1559) or (Vibrionaceae_NWS_MAG_00017__testmultiplegenomes.RAST.CDS.1150 or Vibrionaceae_NWS_MAG_00017__testmultiplegenomes.RAST.CDS.1149).
- H2O + L-alanylglycine <-> Glycine + L-Alanine in the cytosol_0. aminopeptidase (EC 3.4.13.18), encoded by Vibrionaceae_NWS_MAG_00017__testmultiplegenomes.RAST.CDS.2528 or Vibrionaceae_NWS_MAG_00017__testmultiplegenomes.RAST.CDS.3023 or (Vibrionaceae_NWS_MAG_00017__testmultiplegenomes.RAST.CDS.1558 or Vibrionaceae_NWS_MAG_00017__testmultiplegenomes.RAST.CDS.1559) or (Vibrionaceae_NWS_MAG_00017__testmultiplegenomes.RAST.CDS.1150 or Vibrionaceae_NWS_MAG_00017__testmultiplegenomes.RAST.CDS.1149).
- H2O + Gly-Tyr <-> Glycine + L-Tyrosine in the cytosol_0. Gly-Try aminopeptidase (EC 3.4.11.2), encoded by Vibrionaceae_NWS_MAG_00017__testmultiplegenomes.RAST.CDS.2528 or Vibrionaceae_NWS_MAG_00017__testmultiplegenomes.RAST.CDS.3023 or (Vibrionaceae_NWS_MAG_00017__testmultiplegenomes.RAST.CDS.1558 or Vibrionaceae_NWS_MAG_00017__testmultiplegenomes.RAST.CDS.1559) or (Vibrionaceae_NWS_MAG_00017__testmultiplegenomes.RAST.CDS.1149 or Vibrionaceae_NWS_MAG_00017__testmultiplegenomes.RAST.CDS.1150).
- H2O + Gly-Gln <-> Glycine + L-Glutamine in the cytosol_0. aminopeptidase (EC 3.4.13.18), encoded by Vibrionaceae_NWS_MAG_00017__testmultiplegenomes.RAST.CDS.2528 or Vibrionaceae_NWS_MAG_00017__testmultiplegenomes.RAST.CDS.3023 or (Vibrionaceae_NWS_MAG_00017__testmultiplegenomes.RAST.CDS.1558 or Vibrionaceae_NWS_MAG_00017__testmultiplegenomes.RAST.CDS.1559) or (Vibrionaceae_NWS_MAG_00017__testmultiplegenomes.RAST.CDS.1149 or Vibrionaceae_NWS_MAG_00017__testmultiplegenomes.RAST.CDS.1150).
- H2O + Gly-Cys <-> Glycine + L-Cysteine in the cytosol_0. Gly-Cys aminopeptidase (EC 3.4.11.2), encoded by Vibrionaceae_NWS_MAG_00017__testmultiplegenomes.RAST.CDS.2528 or Vibrionaceae_NWS_MAG_00017__testmultiplegenomes.RAST.CDS.3023 or (Vibrionaceae_NWS_MAG_00017__testmultiplegenomes.RAST.CDS.1559 or Vibrionaceae_NWS_MAG_00017__testmultiplegenomes.RAST.CDS.1558) or (Vibrionaceae_NWS_MAG_00017__testmultiplegenomes.RAST.CDS.1150 or Vibrionaceae_NWS_MAG_00017__testmultiplegenomes.RAST.CDS.1149).
- H2O + gly-glu-L <-> L-Glutamate + Glycine in the cytosol_0. methionyl aminopeptidase, encoded by Vibrionaceae_NWS_MAG_00017__testmultiplegenomes.RAST.CDS.2528 or Vibrionaceae_NWS_MAG_00017__testmultiplegenomes.RAST.CDS.3023 or (Vibrionaceae_NWS_MAG_00017__testmultiplegenomes.RAST.CDS.1559 or Vibrionaceae_NWS_MAG_00017__testmultiplegenomes.RAST.CDS.1558) or (Vibrionaceae_NWS_MAG_00017__testmultiplegenomes.RAST.CDS.1150 or Vibrionaceae_NWS_MAG_00017__testmultiplegenomes.RAST.CDS.1149).
- ATP + L-Glutamate + 10-Formyltetrahydrofolate -> ADP + Phosphate + H+ + 10-Formyl-THF-L-glutamate in the cytosol_0. 10-Formyltetrahydrofolate:L-glutamate ligase (ADP-forming) (EC 6.3.2.12, 6.3.2.17), encoded by Vibrionaceae_NWS_MAG_00017__testmultiplegenomes.RAST.CDS.2493 and Vibrionaceae_NWS_MAG_00017__testmultiplegenomes.RAST.CDS.2493.
- H2O + ala-L-glu-L <-> L-Glutamate + L-Alanine in the cytosol_0. methionyl aminopeptidase, encoded by Vibrionaceae_NWS_MAG_00017__testmultiplegenomes.RAST.CDS.2528 or Vibrionaceae_NWS_MAG_00017__testmultiplegenomes.RAST.CDS.3023 or (Vibrionaceae_NWS_MAG_00017__testmultiplegenomes.RAST.CDS.1559 or Vibrionaceae_NWS_MAG_00017__testmultiplegenomes.RAST.CDS.1558) or (Vibrionaceae_NWS_MAG_00017__testmultiplegenomes.RAST.CDS.1150 or Vibrionaceae_NWS_MAG_00017__testmultiplegenomes.RAST.CDS.1149).
- H2O + ala-L-Thr-L <-> L-Alanine + L-Threonine in the cytosol_0. methionyl aminopeptidase, encoded by Vibrionaceae_NWS_MAG_00017__testmultiplegenomes.RAST.CDS.2528 or Vibrionaceae_NWS_MAG_00017__testmultiplegenomes.RAST.CDS.3023 or (Vibrionaceae_NWS_MAG_00017__testmultiplegenomes.RAST.CDS.1559 or Vibrionaceae_NWS_MAG_00017__testmultiplegenomes.RAST.CDS.1558) or (Vibrionaceae_NWS_MAG_00017__testmultiplegenomes.RAST.CDS.1149 or Vibrionaceae_NWS_MAG_00017__testmultiplegenomes.RAST.CDS.1150).
- H2O + Ala-Gln <-> L-Alanine + L-Glutamine in the cytosol_0. aminopeptidase (EC 3.4.13.18), encoded by Vibrionaceae_NWS_MAG_00017__testmultiplegenomes.RAST.CDS.2528 or Vibrionaceae_NWS_MAG_00017__testmultiplegenomes.RAST.CDS.3023 or (Vibrionaceae_NWS_MAG_00017__testmultiplegenomes.RAST.CDS.1559 or Vibrionaceae_NWS_MAG_00017__testmultiplegenomes.RAST.CDS.1558) or (Vibrionaceae_NWS_MAG_00017__testmultiplegenomes.RAST.CDS.1149 or Vibrionaceae_NWS_MAG_00017__testmultiplegenomes.RAST.CDS.1150).
- H2O + ala-L-asp-L <-> L-Alanine + L-Aspartate in the cytosol_0. aminopeptidase (EC 3.4.13.18), encoded by Vibrionaceae_NWS_MAG_00017__testmultiplegenomes.RAST.CDS.2528 or Vibrionaceae_NWS_MAG_00017__testmultiplegenomes.RAST.CDS.3023 or (Vibrionaceae_NWS_MAG_00017__testmultiplegenomes.RAST.CDS.1559 or Vibrionaceae_NWS_MAG_00017__testmultiplegenomes.RAST.CDS.1558) or (Vibrionaceae_NWS_MAG_00017__testmultiplegenomes.RAST.CDS.1149 or Vibrionaceae_NWS_MAG_00017__testmultiplegenomes.RAST.CDS.1150).
- H2O + Ala-His <-> L-Alanine + L-Histidine in the cytosol_0. aminopeptidase (EC 3.4.13.18), encoded by Vibrionaceae_NWS_MAG_00017__testmultiplegenomes.RAST.CDS.2528 or Vibrionaceae_NWS_MAG_00017__testmultiplegenomes.RAST.CDS.3023 or (Vibrionaceae_NWS_MAG_00017__testmultiplegenomes.RAST.CDS.1559 or Vibrionaceae_NWS_MAG_00017__testmultiplegenomes.RAST.CDS.1558) or (Vibrionaceae_NWS_MAG_00017__testmultiplegenomes.RAST.CDS.1149 or Vibrionaceae_NWS_MAG_00017__testmultiplegenomes.RAST.CDS.1150).
- H2O + H+ + met-L-ala-L <-> L-Alanine + L-Methionine in the cytosol_0. methionyl aminopeptidase, encoded by Vibrionaceae_NWS_MAG_00017__testmultiplegenomes.RAST.CDS.2528 or Vibrionaceae_NWS_MAG_00017__testmultiplegenomes.RAST.CDS.3023 or (Vibrionaceae_NWS_MAG_00017__testmultiplegenomes.RAST.CDS.1559 or Vibrionaceae_NWS_MAG_00017__testmultiplegenomes.RAST.CDS.1558) or (Vibrionaceae_NWS_MAG_00017__testmultiplegenomes.RAST.CDS.1150 or Vibrionaceae_NWS_MAG_00017__testmultiplegenomes.RAST.CDS.1149).
- trdrd + L-Methionine Sulfoxide <-> H2O + L-Methionine + trdox in the cytosol_0. L-methionine-S-oxide reductase (EC 1.8.4.5), encoded by Vibrionaceae_NWS_MAG_00017__testmultiplegenomes.RAST.CDS.644 or Vibrionaceae_NWS_MAG_00017__testmultiplegenomes.RAST.CDS.656 or Vibrionaceae_NWS_MAG_00017__testmultiplegenomes.RAST.CDS.2158.
- H2O + Gly-Met <-> Glycine + L-Methionine in the cytosol_0. aminopeptidase (EC 3.4.13.18), encoded by Vibrionaceae_NWS_MAG_00017__testmultiplegenomes.RAST.CDS.2528 or Vibrionaceae_NWS_MAG_00017__testmultiplegenomes.RAST.CDS.3023 or (Vibrionaceae_NWS_MAG_00017__testmultiplegenomes.RAST.CDS.1558 or Vibrionaceae_NWS_MAG_00017__testmultiplegenomes.RAST.CDS.1559) or (Vibrionaceae_NWS_MAG_00017__testmultiplegenomes.RAST.CDS.1149 or Vibrionaceae_NWS_MAG_00017__testmultiplegenomes.RAST.CDS.1150).
- H2O + Gly-Leu <-> Glycine + L-Leucine in the cytosol_0. Gly-Leu aminopeptidase (EC 3.4.11.2), encoded by Vibrionaceae_NWS_MAG_00017__testmultiplegenomes.RAST.CDS.2528 or Vibrionaceae_NWS_MAG_00017__testmultiplegenomes.RAST.CDS.3023 or (Vibrionaceae_NWS_MAG_00017__testmultiplegenomes.RAST.CDS.1558 or Vibrionaceae_NWS_MAG_00017__testmultiplegenomes.RAST.CDS.1559) or (Vibrionaceae_NWS_MAG_00017__testmultiplegenomes.RAST.CDS.1150 or Vibrionaceae_NWS_MAG_00017__testmultiplegenomes.RAST.CDS.1149).
- H2O + gly-asn-L <-> Glycine + L-Asparagine in the cytosol_0. methionyl aminopeptidase, encoded by Vibrionaceae_NWS_MAG_00017__testmultiplegenomes.RAST.CDS.2528 or Vibrionaceae_NWS_MAG_00017__testmultiplegenomes.RAST.CDS.3023 or (Vibrionaceae_NWS_MAG_00017__testmultiplegenomes.RAST.CDS.1559 or Vibrionaceae_NWS_MAG_00017__testmultiplegenomes.RAST.CDS.1558) or (Vibrionaceae_NWS_MAG_00017__testmultiplegenomes.RAST.CDS.1149 or Vibrionaceae_NWS_MAG_00017__testmultiplegenomes.RAST.CDS.1150).
- H2O + trdox + Peptide-L-methionine <-> trdrd + Peptide-L-methionine (R)-S-oxide in the cytosol_0. peptide-methionine:thioredoxin-disulfide S-oxidoreductase (EC 1.8.4.12), encoded by Vibrionaceae_NWS_MAG_00017__testmultiplegenomes.RAST.CDS.1829 or Vibrionaceae_NWS_MAG_00017__testmultiplegenomes.RAST.CDS.2648.
- H2S2O3 + O-Acetyl-L-serine + trdrd -> Acetate + H+ + Sulfite + L-Cysteine + trdox in the cytosol_0. O3 acetyl L serine thiosulfate 2 amino 2 carboxyethyltransferase reducing L cysteine forming (EC 2.5.1.47, 2.5.1.49), encoded by Vibrionaceae_NWS_MAG_00017__testmultiplegenomes.RAST.CDS.3188.
- Succinate + H+ + Cystathionine <-> L-Cysteine + O-Succinyl-L-homoserine in the cytosol_0. O-Succinyl-L-homoserine succinate-lyase (adding cysteine) (EC 2.5.1.48), encoded by Vibrionaceae_NWS_MAG_00017__testmultiplegenomes.RAST.CDS.1208.
- APS + trdrd -> AMP + H+ + Sulfite + trdox in the cytosol_0. AMP sulfite thioredoxin disulfide oxidoreductaseadenosine 5 phosphosulfate forming (EC 1.8.4.10), encoded by Vibrionaceae_NWS_MAG_00017__testmultiplegenomes.RAST.CDS.1057.
- H2O2 + trdrd -> 2 H2O + trdox in the cytosol_0. hydrogen peroxide reductase (thioredoxin) (EC 1.11.1.-), encoded by Vibrionaceae_NWS_MAG_00017__testmultiplegenomes.RAST.CDS.1721.
- H2O + ATP + GTP + Sulfate -> Phosphate + PPi + GDP + H+ + APS in the cytosol_0. Sulfate adenyltransferase, encoded by Vibrionaceae_NWS_MAG_00017__testmultiplegenomes.RAST.CDS.2252 and (Vibrionaceae_NWS_MAG_00017__testmultiplegenomes.RAST.CDS.2253 or Vibrionaceae_NWS_MAG_00017__testmultiplegenomes.RAST.CDS.450).
- Succinylbenzoyl-CoA -> CoA + 1-4-Dihydroxy-2-naphthoate in the cytosol_0. O-Succinylbenzoyl-CoA 1,4-dihydroxy-2-naphthoate-lyase (EC 4.1.3.36), encoded by Vibrionaceae_NWS_MAG_00017__testmultiplegenomes.RAST.CDS.2696.
- 12-methyl-3-hydroxy-tetra-decanoyl-ACP <-> H2O + 12-methyl-trans-tetra-dec-2-enoyl-ACP in the cytosol_0. 12-methyl-3-hydroxy-tetra-decanoyl-ACP hydro-lyase (EC 4.2.1.0), encoded by Vibrionaceae_NWS_MAG_00017__testmultiplegenomes.RAST.CDS.1029.
- H2O + Bis(5'-adenosyl) pentaphosphate <-> ATP + ADP in the cytosol_0. P1 P5 bis5 adenosylpentaphosphate nucleotidohydrolase ATP forming (EC 3.6.1.61), encoded by Vibrionaceae_NWS_MAG_00017__testmultiplegenomes.RAST.CDS.767.
- 8-methyl-3-hydroxy-decanoyl-ACP <-> H2O + 8-methyl-trans-dec-2-enoyl-ACP in the cytosol_0. 8-methyl-3-hydroxy-decanoyl-ACP hydro-lyase (EC 4.2.1.0), encoded by Vibrionaceae_NWS_MAG_00017__testmultiplegenomes.RAST.CDS.1029.
- S-Adenosyl-L-methionine + Tetrahydropteroyltri-L-glutamate -> S-Adenosyl-homocysteine + H+ + 5-Methyltetrahydropteroyltri-L-glutamate in the cytosol_0. Methyltransferase (EC 2.1.1.-), encoded by Vibrionaceae_NWS_MAG_00017__testmultiplegenomes.RAST.CDS.1397 or Vibrionaceae_NWS_MAG_00017__testmultiplegenomes.RAST.CDS.1396 or Vibrionaceae_NWS_MAG_00017__testmultiplegenomes.RAST.CDS.1399 or Vibrionaceae_NWS_MAG_00017__testmultiplegenomes.RAST.CDS.1398.
- ATP + 1,2-Diacyl-sn-glycerol ditetradec-7-enoyl -> ADP + 1,2-ditetradec-7-enoyl-sn-glycerol 3-phosphate in the cytosol_0. diacylglycerol kinase (n-C14:1) (EC 2.7.1.107), encoded by Vibrionaceae_NWS_MAG_00017__testmultiplegenomes.RAST.CDS.1861.
- CTP + 1,2-ditetradec-7-enoyl-sn-glycerol 3-phosphate -> PPi + H+ + CDP-1,2-ditetradec-7-enoylglycerol in the cytosol_0. CDP-diacylglycerol synthetase (n-C14:1) (EC 2.7.7.41), encoded by Vibrionaceae_NWS_MAG_00017__testmultiplegenomes.RAST.CDS.2113.
- ATP + 1,2-Dianteisoheptadecanoyl-sn-glycerol <-> ADP + 1,2-dianteisoheptadecanoyl-sn-glycerol 3-phosphate in the cytosol_0. anteisoheptadecanoyl-Diacylglycerol kinase (EC 2.7.1.107), encoded by Vibrionaceae_NWS_MAG_00017__testmultiplegenomes.RAST.CDS.1861.
- CTP + 1,2-dianteisoheptadecanoyl-sn-glycerol 3-phosphate -> PPi + H+ + CDP-1,2-dianteisoheptadecanoylglycerol in the cytosol_0. anteisoheptadecanoyl-phosphatidate cytidylyltransferase (EC 2.7.7.41), encoded by Vibrionaceae_NWS_MAG_00017__testmultiplegenomes.RAST.CDS.2113.
- 5-methyl-3-hydroxy-hexanoyl-ACP <-> H2O + 5-methyl-trans-hex-2-enoyl-ACP in the cytosol_0. 5-methyl-3-hydroxy-hexanoyl-ACP hydro-lyase (EC 4.2.1.0), encoded by Vibrionaceae_NWS_MAG_00017__testmultiplegenomes.RAST.CDS.2711 or Vibrionaceae_NWS_MAG_00017__testmultiplegenomes.RAST.CDS.1029.
- 7-methyl-3-hydroxy-octanoyl-ACP <-> H2O + 7-methyl-trans-oct-2-enoyl-ACP in the cytosol_0. 7-methyl-3-hydroxy-octanoyl-ACP hydro-lyase (EC 4.2.1.0), encoded by Vibrionaceae_NWS_MAG_00017__testmultiplegenomes.RAST.CDS.2711 or Vibrionaceae_NWS_MAG_00017__testmultiplegenomes.RAST.CDS.1029.
- H2O + ATP + Selenomethionine -> Phosphate + PPi + H+ + Se-Adenosylselenomethionine in the cytosol_0. ATP L selenomethione S adenosyltransferase (EC 2.5.1.6), encoded by Vibrionaceae_NWS_MAG_00017__testmultiplegenomes.RAST.CDS.504.
- NAD + TTP -> NADP + H+ + dTDP in the cytosol_0. NAD kinase (dTTP) (EC 2.7.1.23), encoded by Vibrionaceae_NWS_MAG_00017__testmultiplegenomes.RAST.CDS.2042.
- 24 UDP-N-acetylglucosamine + Palmitoyllipoteichoic acid (n=24), linked, unsubstituted <-> 24 UDP + Palmitoyllipoteichoic acid (n=24), linked, N-acetyl-D-glucosamine in the cytosol_0. palmitoyl-lipoteichoic acid synthesis (n=24), linked, N-acetylglucosamine substituted (EC 2.7.8.-), encoded by Vibrionaceae_NWS_MAG_00017__testmultiplegenomes.RAST.CDS.716.
- H2O + gly-pro-L -> Glycine + L-Proline in the cytosol_0. methionyl aminopeptidase, encoded by Vibrionaceae_NWS_MAG_00017__testmultiplegenomes.RAST.CDS.2528 or Vibrionaceae_NWS_MAG_00017__testmultiplegenomes.RAST.CDS.3023 or (Vibrionaceae_NWS_MAG_00017__testmultiplegenomes.RAST.CDS.1559 or Vibrionaceae_NWS_MAG_00017__testmultiplegenomes.RAST.CDS.1558) or (Vibrionaceae_NWS_MAG_00017__testmultiplegenomes.RAST.CDS.1150 or Vibrionaceae_NWS_MAG_00017__testmultiplegenomes.RAST.CDS.1149).
- ATP + CoA + fa4 -> PPi + AMP + fa4coa in the cytosol_0. FACOAL150(anteiso) (EC 6.2.1.3), encoded by Vibrionaceae_NWS_MAG_00017__testmultiplegenomes.RAST.CDS.3222 or Vibrionaceae_NWS_MAG_00017__testmultiplegenomes.RAST.CDS.1790 or Vibrionaceae_NWS_MAG_00017__testmultiplegenomes.RAST.CDS.1011.
- (R)-3-Hydroxyacyl-[acyl-carrier protein] <-> H2O + But-2-enoyl-[acyl-carrier protein] in the cytosol_0. 3-hydroxyacyl-[acyl-carrier-protein] dehydratase (n-C4:0) (EC 4.2.1.58), encoded by Vibrionaceae_NWS_MAG_00017__testmultiplegenomes.RAST.CDS.1029.
- ATP + 1,2-Diisopentadecanoyl-sn-glycerol <-> ADP + 1,2-diisopentadecanoyl-sn-glycerol 3-phosphate in the cytosol_0. isopentadecanoyl-Diacylglycerol kinase (EC 2.7.1.107), encoded by Vibrionaceae_NWS_MAG_00017__testmultiplegenomes.RAST.CDS.1861.
- CTP + 1,2-diisopentadecanoyl-sn-glycerol 3-phosphate -> PPi + H+ + CDP-1,2-diisopentadecanoylglycerol in the cytosol_0. isopentadecanoyl-phosphatidate cytidylyltransferase (EC 2.7.7.41), encoded by Vibrionaceae_NWS_MAG_00017__testmultiplegenomes.RAST.CDS.2113.
- 24 UDP-N-acetylglucosamine + Anteisopentadecanoyllipoteichoic acid (n=24), linked, unsubstituted <-> 24 UDP + Anteisopentadecanoyllipoteichoic acid (n=24), linked, N-acetyl-D-glucosamine in the cytosol_0. anteisopentadecanoyl-lipoteichoic acid synthesis (n=24), linked, N-acetylglucosamine substituted (EC 2.7.8.-), encoded by Vibrionaceae_NWS_MAG_00017__testmultiplegenomes.RAST.CDS.716.
- ATP + 1,2-Diacyl-sn-glycerol dihexadecanoyl -> ADP + 1,2-dihexadecanoyl-sn-glycerol 3-phosphate in the cytosol_0. diacylglycerol kinase (n-C16:0) (EC 2.7.1.107), encoded by Vibrionaceae_NWS_MAG_00017__testmultiplegenomes.RAST.CDS.1861.
- CTP + 1,2-dihexadecanoyl-sn-glycerol 3-phosphate -> PPi + H+ + CDP-1,2-dihexadecanoylglycerol in the cytosol_0. CDP-diacylglycerol synthetase (n-C16:0) (EC 2.7.7.41), encoded by Vibrionaceae_NWS_MAG_00017__testmultiplegenomes.RAST.CDS.2113.
- 3 Fumarate + ProtoporphyrinogenIX <-> 3 Succinate + Protoporphyrin in the cytosol_0. protoporphyrinogen oxidase (anaerobic) (EC 1.3.3.4), encoded by Vibrionaceae_NWS_MAG_00017__testmultiplegenomes.RAST.CDS.2006.
- Fumarate + Menaquinol 8 <-> Succinate + Menaquinone 8 in the cytosol_0. fumarate reductase (EC 1.3.99.1), encoded by Vibrionaceae_NWS_MAG_00017__testmultiplegenomes.RAST.CDS.1326 and Vibrionaceae_NWS_MAG_00017__testmultiplegenomes.RAST.CDS.1325 and Vibrionaceae_NWS_MAG_00017__testmultiplegenomes.RAST.CDS.1479 and Vibrionaceae_NWS_MAG_00017__testmultiplegenomes.RAST.CDS.1480.
- Fumarate + 2-Demethylmenaquinol 8 <-> Succinate + 2-Demethylmenaquinone 8 in the cytosol_0. fumarate reductase (EC 1.3.99.1), encoded by Vibrionaceae_NWS_MAG_00017__testmultiplegenomes.RAST.CDS.1326 and Vibrionaceae_NWS_MAG_00017__testmultiplegenomes.RAST.CDS.1479 and Vibrionaceae_NWS_MAG_00017__testmultiplegenomes.RAST.CDS.1480 and Vibrionaceae_NWS_MAG_00017__testmultiplegenomes.RAST.CDS.1325.
- NADH + H+ + 2-Demethylmenaquinone 8 -> NAD + 2-Demethylmenaquinol 8 in the cytosol_0. quinone reductase (EC 1.6.5.2, 1.6.5.3), encoded by Vibrionaceae_NWS_MAG_00017__testmultiplegenomes.RAST.CDS.1944 or Vibrionaceae_NWS_MAG_00017__testmultiplegenomes.RAST.CDS.1842 or Vibrionaceae_NWS_MAG_00017__testmultiplegenomes.RAST.CDS.10.
- H+ + (CH3)3NO + 2-Demethylmenaquinol 8 <-> H2O + (CH3)3N + 2-Demethylmenaquinone 8 in the cytosol_0. Trimethylamine N-oxide reductase (demethylmenaquinol 8), encoded by (Vibrionaceae_NWS_MAG_00017__testmultiplegenomes.RAST.CDS.2889 or Vibrionaceae_NWS_MAG_00017__testmultiplegenomes.RAST.CDS.1163 or Vibrionaceae_NWS_MAG_00017__testmultiplegenomes.RAST.CDS.51) or Vibrionaceae_NWS_MAG_00017__testmultiplegenomes.RAST.CDS.1165 or Vibrionaceae_NWS_MAG_00017__testmultiplegenomes.RAST.CDS.1772 or (Vibrionaceae_NWS_MAG_00017__testmultiplegenomes.RAST.CDS.2888 or Vibrionaceae_NWS_MAG_00017__testmultiplegenomes.RAST.CDS.1773 or Vibrionaceae_NWS_MAG_00017__testmultiplegenomes.RAST.CDS.1164).